Lysine metabolism in Bifidobacterium bifidum NCIMB 41171
Subsystem of AGORA2 Bifidobacterium bifidum NCIMB 41171, a genome-scale metabolic model of Bifidobacterium bifidum NCIMB 41171, version 2.01. It holds 10 reactions and 10 genes.

reaction | equation | compartment | EC | gene rule | PMID
4-hydroxy-tetrahydrodipicolinate synthase | L-Aspartate 4-semialdehyde + Pyruvate ⇌ 4-hydroxy-tetrahydrodipicolinate + Water + proton | cytosol | - | 398513.5.1098.peg | -
4-hydroxy-tetrahydrodipicolinate reductase | 4-hydroxy-tetrahydrodipicolinate + proton + Nicotinamide adenine dinucleotide - reduced ⇌ Water + Nicotinamide adenine dinucleotide + 2,3,4,5-Tetrahydrodipicolinate | cytosol | - | 398513.5.1097.peg | -
tetrahydrodipicolinate succinylase | Water + Succinyl-CoA + 2,3,4,5-Tetrahydrodipicolinate → Coenzyme A + N-Succinyl-2-L-amino-6-oxoheptanedioate | cytosol | 2.3.1.117 | 398513.5.1155.peg | -
succinyldiaminopimelate transaminase | 2-Oxoglutarate + N-Succinyl-LL-2,6-diaminoheptanedioate ⇌ L-glutamate + N-Succinyl-2-L-amino-6-oxoheptanedioate | cytosol | 2.6.1.17 | 398513.5.1497_9.peg | -
Acetyl-L,L-diaminopimelate aminotransferase | 2-Oxoglutarate + N6-Acetyl-LL-2,6-diaminoheptanedioate ⇌ N Acetyl L 2 amino 6 oxopimelate + L-glutamate | cytosol | 2.6.1.- | 398513.5.663.peg | -
N-acetyl-L,L-diaminopimelate deacetylase | Water + N6-Acetyl-LL-2,6-diaminoheptanedioate ⇌ LL-2,6-Diaminoheptanedioate + Acetate | cytosol | 3.5.1.47 | 398513.5.1129_17.peg | -
diaminopimelate decarboxylase | meso-2,6-Diaminoheptanedioate + proton → Carbon dioxide + L-lysine | cytosol | 4.1.1.20 | 398513.5.994_22.peg | -
dihydrodipicolinate synthase | L-Aspartate 4-semialdehyde + Pyruvate → 2,3-Dihydrodipicolinate + 2 Water + proton | cytosol | 4.3.3.7 | 398513.5.peg.1098 | -
dihydrodipicolinate reductase (NADPH) | 2,3-Dihydrodipicolinate + proton + Nicotinamide adenine dinucleotide phosphate - reduced → Nicotinamide adenine dinucleotide phosphate + 2,3,4,5-Tetrahydrodipicolinate | cytosol | 1.3.1.26 | 398513.5.peg.1097 | -
succinyl-diaminopimelate desuccinylase | Water + N-Succinyl-LL-2,6-diaminoheptanedioate → LL-2,6-Diaminoheptanedioate + Succinate | cytosol | 3.5.1.18 | 398513.5.920.peg | -

Genes: 398513.5.1097.peg, 398513.5.1098.peg, 398513.5.663.peg, 398513.5.1129_17.peg, 398513.5.994_22.peg, 398513.5.peg.1097, 398513.5.peg.1098, 398513.5.920.peg, 398513.5.1497_9.peg, 398513.5.1155.peg